Model Exported from COBRA Toolbox (hongzhonglu/yeast_GEM_multi_omics_analysis): Transport [c, n]
Organism: Saccharomyces cerevisiae S288C
49 reactions.

1. 1D-myo-inositol 1,3,4,5,6-pentakisphosphate diffusion (r_1560)
   myo-inositol 1,3,4,5,6-pentakisphosphate (s_1156) <-> myo-inositol 1,3,4,5,6-pentakisphosphate (s_1157)  (cytoplasm)

2. 2-oxoglutarate transport (r_1587)
   2-oxoglutarate (s_0180) <-> 2-oxoglutarate (s_0183)  (cytoplasm)

3. acetate transport (r_1635)
   acetate (s_0362) <-> acetate (s_0366)  (cytoplasm)

4. acetyl-CoA transport (r_1637)
   acetyl-CoA (s_0373) <-> acetyl-CoA (s_0377)  (cytoplasm)

5. ADP transport (r_1644)
   ADP (s_0394) <-> ADP (s_0398)  (cytoplasm)

6. AMP transport (r_1656)
   AMP (s_0425) <-> AMP (s_0423)  (cytoplasm)

7. ATP diffusion (r_1660)
   ATP (s_0434) <-> ATP (s_0438)  (cytoplasm)

8. bicarbonate transport (r_1669)
   bicarbonate (s_0445) <-> bicarbonate (s_0448)  (cytoplasm)

9. CDP transport (r_1675)
   CDP (s_0467) <-> CDP (s_0468)  (cytoplasm)

10. CO2 transport (r_1694)
   CO2 (s_0461) <-> CO2 (s_0456)  (cytoplasm)

11. coenzyme A transport (r_1699)
   CoA (s_0529) <-> CoA (s_0533)  (cytoplasm)

12. dADP transport (r_1720)
   dADP (s_0582) <-> dADP (s_0583)  (cytoplasm)

13. dCDP transport (r_1721)
   dCDP (s_0587) <-> dCDP (s_0588)  (cytoplasm)

14. deamino-NAD+ diffusion (r_1726)
   deamido-NAD(+) (s_0591) <-> deamido-NAD(+) (s_0593)  (cytoplasm)

15. dGDP transport (r_1737)
   dGDP (s_0613) <-> dGDP (s_0614)  (cytoplasm)

16. dUDP diffusion (r_1751)
   dUDP (s_0652) <-> dUDP (s_0653)  (cytoplasm)

17. dUMP transport (r_1752)
   dUMP (s_0654) <-> dUMP (s_0655)  (cytoplasm)

18. GDP transport (r_1802)
   GDP (s_0739) <-> GDP (s_0742)  (cytoplasm)

19. H+ diffusion (r_1829)
   H+ (s_0794) <-> H+ (s_0800)  (cytoplasm)

20. hydrogen peroxide transport (r_1839)
   hydrogen peroxide (s_0837) <-> hydrogen peroxide (s_0839)  (cytoplasm)

21. inositol hexakisphosphate transport (r_1849)
   myo-inositol hexakisphosphate (s_1158) <-> myo-inositol hexakisphosphate (s_1159)  (cytoplasm)

22. L-glutamate transport (r_1890)
   L-glutamate (s_0991) <-> L-glutamate (s_0994)  (cytoplasm)

23. L-glutamine transport (r_1892)
   L-glutamine (s_0999) <-> L-glutamine (s_1001)  (cytoplasm)

24. nicotinamide diffusion (r_1966)
   nicotinamide (s_1216) <-> nicotinamide (s_1217)  (cytoplasm)

25. NMN transport (r_1970)
   NMN (s_1224) <-> NMN (s_1227)  (cytoplasm)

26. UMP transport (r_2089)
   UMP (s_1545) <-> UMP (s_1548)  (cytoplasm)

27. water diffusion (r_2097)
   H2O (s_0803) <-> H2O (s_0808)  (cytoplasm)

28. 1-phosphatidyl-1D-myo-inositol 4,5-bisphosphate (1-16:0, 2-16:1) transport, nucleus-cytoplasm (r_3632)
   1-phosphatidyl-1D-myo-inositol 4,5-bisphosphate (1-16:0, 2-16:1) (s_3400) <-> 1-phosphatidyl-1D-myo-inositol 4,5-bisphosphate (1-16:0, 2-16:1) (s_3496)  (cytoplasm)

29. 1-phosphatidyl-1D-myo-inositol 4,5-bisphosphate (1-16:1, 2-16:1) transport, nucleus-cytoplasm (r_3633)
   1-phosphatidyl-1D-myo-inositol 4,5-bisphosphate (1-16:1, 2-16:1) (s_3401) <-> 1-phosphatidyl-1D-myo-inositol 4,5-bisphosphate (1-16:1, 2-16:1) (s_3499)  (cytoplasm)

30. 1-phosphatidyl-1D-myo-inositol 4,5-bisphosphate (1-18:0, 2-16:1) transport, nucleus-cytoplasm (r_3634)
   1-phosphatidyl-1D-myo-inositol 4,5-bisphosphate (1-18:0, 2-16:1) (s_3402) <-> 1-phosphatidyl-1D-myo-inositol 4,5-bisphosphate (1-18:0, 2-16:1) (s_3501)  (cytoplasm)

31. 1-phosphatidyl-1D-myo-inositol 4,5-bisphosphate (1-18:1, 2-16:1) transport, nucleus-cytoplasm (r_3635)
   1-phosphatidyl-1D-myo-inositol 4,5-bisphosphate (1-18:1, 2-16:1) (s_3403) <-> 1-phosphatidyl-1D-myo-inositol 4,5-bisphosphate (1-18:1, 2-16:1) (s_3503)  (cytoplasm)

32. 1-phosphatidyl-1D-myo-inositol 4,5-bisphosphate (1-16:0, 2-18:1) transport, nucleus-cytoplasm (r_3636)
   1-phosphatidyl-1D-myo-inositol 4,5-bisphosphate (1-16:0, 2-18:1) (s_3404) <-> 1-phosphatidyl-1D-myo-inositol 4,5-bisphosphate (1-16:0, 2-18:1) (s_3505)  (cytoplasm)

33. 1-phosphatidyl-1D-myo-inositol 4,5-bisphosphate (1-16:1, 2-18:1) transport, nucleus-cytoplasm (r_3637)
   1-phosphatidyl-1D-myo-inositol 4,5-bisphosphate (1-16:1, 2-18:1) (s_3405) <-> 1-phosphatidyl-1D-myo-inositol 4,5-bisphosphate (1-16:1, 2-18:1) (s_3507)  (cytoplasm)

34. 1-phosphatidyl-1D-myo-inositol 4,5-bisphosphate (1-18:0, 2-18:1) transport, nucleus-cytoplasm (r_3638)
   1-phosphatidyl-1D-myo-inositol 4,5-bisphosphate (1-18:0, 2-18:1) (s_3406) <-> 1-phosphatidyl-1D-myo-inositol 4,5-bisphosphate (1-18:0, 2-18:1) (s_3509)  (cytoplasm)

35. 1-phosphatidyl-1D-myo-inositol 4,5-bisphosphate (1-18:1, 2-18:1) transport, nucleus-cytoplasm (r_3639)
   1-phosphatidyl-1D-myo-inositol 4,5-bisphosphate (1-18:1, 2-18:1) (s_3407) <-> 1-phosphatidyl-1D-myo-inositol 4,5-bisphosphate (1-18:1, 2-18:1) (s_3511)  (cytoplasm)

36. diglyceride (1-16:0, 2-16:1) transport, nucleus-cytoplasm (r_3640)
   diglyceride (1-16:0, 2-16:1) (s_3513) <-> diglyceride (1-16:0, 2-16:1) (s_3497)  (cytoplasm)

37. diglyceride (1-16:1, 2-16:1) transport, nucleus-cytoplasm (r_3641)
   diglyceride (1-16:1, 2-16:1) (s_3514) <-> diglyceride (1-16:1, 2-16:1) (s_3500)  (cytoplasm)

38. diglyceride (1-18:0, 2-16:1) transport, nucleus-cytoplasm (r_3642)
   diglyceride (1-18:0, 2-16:1) (s_3515) <-> diglyceride (1-18:0, 2-16:1) (s_3502)  (cytoplasm)

39. diglyceride (1-18:1, 2-16:1) transport, nucleus-cytoplasm (r_3643)
   diglyceride (1-18:1, 2-16:1) (s_3516) <-> diglyceride (1-18:1, 2-16:1) (s_3504)  (cytoplasm)

40. diglyceride (1-16:0, 2-18:1) transport, nucleus-cytoplasm (r_3644)
   diglyceride (1-16:0, 2-18:1) (s_3517) <-> diglyceride (1-16:0, 2-18:1) (s_3506)  (cytoplasm)

41. diglyceride (1-16:1, 2-18:1) transport, nucleus-cytoplasm (r_3645)
   diglyceride (1-16:1, 2-18:1) (s_3518) <-> diglyceride (1-16:1, 2-18:1) (s_3508)  (cytoplasm)

42. diglyceride (1-18:0, 2-18:1) transport, nucleus-cytoplasm (r_3646)
   diglyceride (1-18:0, 2-18:1) (s_3519) <-> diglyceride (1-18:0, 2-18:1) (s_3510)  (cytoplasm)

43. diglyceride (1-18:1, 2-18:1) transport, nucleus-cytoplasm (r_3647)
   diglyceride (1-18:1, 2-18:1) (s_3520) <-> diglyceride (1-18:1, 2-18:1) (s_3512)  (cytoplasm)

44. ADP-ribose transport (r_4603)
   ADP-ribose (s_3761) <-> ADP-ribose (s_0402)  (cytoplasm)
   Note: added after Gapfilling (PR #185); unknown transporter

45. UDP transport (r_4610)
   UDP (s_1538) <-> UDP (s_1540)  (cytoplasm)
   Note: added after Gapfilling (PR #185); unknown transporter

46. TRX1 disulphide transport (r_4612)
   TRX1 disulphide (s_1620) <-> TRX1 disulphide (s_1622)  (cytoplasm)

47. (R)-acetoin transport (r_4614)
   (R)-acetoin (s_0020) + H+ (s_0794) <-> H+ (s_0800) + (R)-acetoin (s_3751)  (cytoplasm)
   Note: added after Gapfilling (PR #185); unknown transporter

48. S-adenosyl-L-methionine transport (r_4617)
   S-adenosyl-L-methionine (s_1416) <-> S-adenosyl-L-methionine (s_3818)  (cytoplasm)

49. polyphosphate transport, c-n (r_4746)
   H+ (s_0794) + polyphosphate (s_4018) <-> H+ (s_0800) + polyphosphate (s_4292)  (cytoplasm)
   Note: Volatile esters and polyphosphate curation (PR #337)